MAG1 (Sahak212/metabolic_models): oleate biosynthesis I (plants)
Organism: an organism or community that the file does not name
33 reactions and 3 genes.

- ATP + CoA + Butyrate => H+ + AMP + PPi + Butyryl-CoA in the cytosol. Butanoate:CoA ligase (AMP-forming) (EC 6.2.1.2, 6.2.1.3), encoded by gnl_Prokka_MAG1_2_134126_135658 or gnl_Prokka_MAG1_2_452931_451399 or gnl_Prokka_MAG1_2_1581717_1583207.
- ATP + CoA + Palmitate => H+ + AMP + PPi + Palmitoyl-CoA in the cytosol. Palmitate:CoA ligase (AMP-forming) (EC 6.2.1.2, 6.2.1.3), encoded by gnl_Prokka_MAG1_2_134126_135658 or gnl_Prokka_MAG1_2_452931_451399 or gnl_Prokka_MAG1_2_1581717_1583207.
- ATP + CoA + fa1 => AMP + PPi + fa1coa in the cytosol. FACOAL140(ISO) (EC 6.2.1.2, 6.2.1.3), encoded by gnl_Prokka_MAG1_2_134126_135658 or gnl_Prokka_MAG1_2_452931_451399 or gnl_Prokka_MAG1_2_1581717_1583207.
- ATP + CoA + fa4 => AMP + PPi + fa4coa in the cytosol. FACOAL150(anteiso) (EC 6.2.1.2, 6.2.1.3), encoded by gnl_Prokka_MAG1_2_134126_135658 or gnl_Prokka_MAG1_2_452931_451399 or gnl_Prokka_MAG1_2_1581717_1583207.
- ATP + CoA + fa3 => AMP + PPi + fa3coa in the cytosol. FACOAL150(ISO) (EC 6.2.1.2, 6.2.1.3), encoded by gnl_Prokka_MAG1_2_134126_135658 or gnl_Prokka_MAG1_2_452931_451399 or gnl_Prokka_MAG1_2_1581717_1583207.
- ATP + CoA + fa6 => AMP + PPi + fa6coa in the cytosol. FACOAL160(ISO) (EC 6.2.1.2, 6.2.1.3), encoded by gnl_Prokka_MAG1_2_134126_135658 or gnl_Prokka_MAG1_2_452931_451399 or gnl_Prokka_MAG1_2_1581717_1583207.
- ATP + CoA + fa12 => AMP + PPi + fa12coa in the cytosol. FACOAL170(anteiso) (EC 6.2.1.2, 6.2.1.3), encoded by gnl_Prokka_MAG1_2_134126_135658 or gnl_Prokka_MAG1_2_452931_451399 or gnl_Prokka_MAG1_2_1581717_1583207.
- ATP + CoA + fa11 => AMP + PPi + fa11coa in the cytosol. FACOAL170(ISO) (EC 6.2.1.2, 6.2.1.3), encoded by gnl_Prokka_MAG1_2_134126_135658 or gnl_Prokka_MAG1_2_452931_451399 or gnl_Prokka_MAG1_2_1581717_1583207.
- ATP + CoA + Myristic acid => H+ + AMP + PPi + Myristoyl-CoA in the cytosol. acyl-coenzyme A ligase (EC 6.2.1.2, 6.2.1.3), encoded by gnl_Prokka_MAG1_2_134126_135658 or gnl_Prokka_MAG1_2_452931_451399 or gnl_Prokka_MAG1_2_1581717_1583207.
- ATP [cytosol] + CoA [cytosol] + H+ [extracellular space] + Decanoate [extracellular space] => 2 H+ [cytosol] + AMP [cytosol] + PPi [cytosol] + Decanoyl-CoA [cytosol]. fatty-acid-CoA ligase (decanoate transport via vectoral Co-A coupling) (EC 6.2.1.2, 6.2.1.3), encoded by gnl_Prokka_MAG1_2_134126_135658 or gnl_Prokka_MAG1_2_452931_451399 or gnl_Prokka_MAG1_2_1581717_1583207.
- ATP [cytosol] + CoA [cytosol] + H+ [extracellular space] + ddca [extracellular space] => 2 H+ [cytosol] + AMP [cytosol] + PPi [cytosol] + Lauroyl-CoA [cytosol]. fatty-acid-CoA ligase (dodecanoate transport via vectoral Co-A coupling) (EC 6.2.1.2, 6.2.1.3), encoded by gnl_Prokka_MAG1_2_134126_135658 or gnl_Prokka_MAG1_2_452931_451399 or gnl_Prokka_MAG1_2_1581717_1583207.
- ATP [cytosol] + CoA [cytosol] + H+ [extracellular space] + Myristic acid [extracellular space] => 2 H+ [cytosol] + AMP [cytosol] + PPi [cytosol] + Myristoyl-CoA [cytosol]. fatty-acid-CoA ligase (tetradecanoate transport via vectoral Co-A coupling) (EC 6.2.1.2, 6.2.1.3), encoded by gnl_Prokka_MAG1_2_134126_135658 or gnl_Prokka_MAG1_2_452931_451399 or gnl_Prokka_MAG1_2_1581717_1583207.
- ATP [cytosol] + CoA [cytosol] + H+ [extracellular space] + tetradecenoate [extracellular space] => H+ [cytosol] + AMP [cytosol] + PPi [cytosol] + Tetradecenoyl-CoA [cytosol]. fatty-acid-CoA ligase (tetradecenoate transport via vectoral Co-A coupling) (EC 6.2.1.2, 6.2.1.3), encoded by gnl_Prokka_MAG1_2_134126_135658 or gnl_Prokka_MAG1_2_452931_451399 or gnl_Prokka_MAG1_2_1581717_1583207.
- ATP [cytosol] + CoA [cytosol] + H+ [extracellular space] + Palmitate [extracellular space] => 2 H+ [cytosol] + AMP [cytosol] + PPi [cytosol] + Palmitoyl-CoA [cytosol]. fatty-acid-CoA ligase (hexadecanoate transport via vectoral Co-A coupling) (EC 6.2.1.2, 6.2.1.3), encoded by gnl_Prokka_MAG1_2_134126_135658 or gnl_Prokka_MAG1_2_452931_451399 or gnl_Prokka_MAG1_2_1581717_1583207.
- ATP [cytosol] + CoA [cytosol] + H+ [extracellular space] + hexadecenoate [extracellular space] => H+ [cytosol] + AMP [cytosol] + PPi [cytosol] + Hexadecenoyl-CoA [cytosol]. fatty-acid-CoA ligase (hexadecenoate transport via vectoral Co-A coupling) (EC 6.2.1.2, 6.2.1.3), encoded by gnl_Prokka_MAG1_2_134126_135658 or gnl_Prokka_MAG1_2_452931_451399 or gnl_Prokka_MAG1_2_1581717_1583207.
- ATP [cytosol] + CoA [cytosol] + H+ [extracellular space] + ocdca [extracellular space] => 2 H+ [cytosol] + AMP [cytosol] + PPi [cytosol] + strcoa [cytosol]. fatty-acid-CoA ligase (octadecanoate transport via vectoral Co-A coupling) (EC 6.2.1.2, 6.2.1.3), encoded by gnl_Prokka_MAG1_2_134126_135658 or gnl_Prokka_MAG1_2_452931_451399 or gnl_Prokka_MAG1_2_1581717_1583207.
- ATP [cytosol] + CoA [cytosol] + H+ [extracellular space] + octadecenoate [extracellular space] => H+ [cytosol] + AMP [cytosol] + PPi [cytosol] + Octadecenoyl-CoA [cytosol]. fatty-acid-CoA ligase (octadecenoate transport via vectoral Co-A coupling) (EC 6.2.1.2, 6.2.1.3), encoded by gnl_Prokka_MAG1_2_134126_135658 or gnl_Prokka_MAG1_2_452931_451399 or gnl_Prokka_MAG1_2_1581717_1583207.
- ATP [cytosol] + CoA [cytosol] + H+ [extracellular space] + Hexanoate [extracellular space] => 2 H+ [cytosol] + AMP [cytosol] + PPi [cytosol] + Hexanoyl-CoA [cytosol]. fatty-acid-CoA ligase (hexanoate transport via vectoral Co-A coupling) (EC 6.2.1.2, 6.2.1.3), encoded by gnl_Prokka_MAG1_2_134126_135658 or gnl_Prokka_MAG1_2_452931_451399 or gnl_Prokka_MAG1_2_1581717_1583207.
- ATP [cytosol] + CoA [cytosol] + H+ [extracellular space] + octanoate [extracellular space] => 2 H+ [cytosol] + AMP [cytosol] + PPi [cytosol] + Octanoyl-CoA [cytosol]. fatty-acid-CoA ligase (octanoate transport via vectoral Co-A coupling) (EC 6.2.1.2, 6.2.1.3), encoded by gnl_Prokka_MAG1_2_134126_135658 or gnl_Prokka_MAG1_2_452931_451399 or gnl_Prokka_MAG1_2_1581717_1583207.
- ATP + CoA + octanoate => H+ + AMP + PPi + Octanoyl-CoA in the cytosol. octanoyl-CoA ligase (EC 6.2.1.2, 6.2.1.3), encoded by gnl_Prokka_MAG1_2_134126_135658 or gnl_Prokka_MAG1_2_452931_451399 or gnl_Prokka_MAG1_2_1581717_1583207.
- ATP + CoA + octadecynoate => AMP + PPi + Octadecynoyl-CoA in the cytosol. fatty-acid--CoA ligase (octadecynoate) (EC 6.2.1.2, 6.2.1.3), encoded by gnl_Prokka_MAG1_2_134126_135658 or gnl_Prokka_MAG1_2_452931_451399 or gnl_Prokka_MAG1_2_1581717_1583207.
- ATP + CoA + ocdca => H+ + AMP + PPi + strcoa in the cytosol. acyl-coenzyme A ligase (EC 6.2.1.2, 6.2.1.3), encoded by gnl_Prokka_MAG1_2_134126_135658 or gnl_Prokka_MAG1_2_452931_451399 or gnl_Prokka_MAG1_2_1581717_1583207.
- ATP + CoA + ddca => H+ + AMP + PPi + Lauroyl-CoA in the cytosol. acyl-coenzyme A ligase (EC 6.2.1.2, 6.2.1.3), encoded by gnl_Prokka_MAG1_2_134126_135658 or gnl_Prokka_MAG1_2_452931_451399 or gnl_Prokka_MAG1_2_1581717_1583207.
- ATP + CoA + Decanoate => H+ + AMP + PPi + Decanoyl-CoA in the cytosol. fatty-acid--CoA ligase (decanoate), peroxisomal (EC 6.2.1.2, 6.2.1.3), encoded by gnl_Prokka_MAG1_2_134126_135658 or gnl_Prokka_MAG1_2_452931_451399 or gnl_Prokka_MAG1_2_1581717_1583207.
- ATP + CoA + Fatty acid (Iso-C16:1) <=> H+ + AMP + PPi + Iso-C16:1 CoA in the cytosol. fatty-acid--CoA ligase (Iso-C16:1) (EC 6.2.1.2, 6.2.1.3), encoded by gnl_Prokka_MAG1_2_134126_135658 or gnl_Prokka_MAG1_2_452931_451399 or gnl_Prokka_MAG1_2_1581717_1583207.
- ATP + CoA + Fatty acid (Anteiso-C17:1) <=> H+ + AMP + PPi + Anteiso-C17:1 CoA in the cytosol. fatty-acid--CoA ligase (anteiso-C17:1) (EC 6.2.1.2, 6.2.1.3), encoded by gnl_Prokka_MAG1_2_134126_135658 or gnl_Prokka_MAG1_2_452931_451399 or gnl_Prokka_MAG1_2_1581717_1583207.
- ATP + CoA + Fatty acid (Iso-C17:1) <=> H+ + AMP + PPi + Iso-C17:1 CoA in the cytosol. fatty-acid--CoA ligase (Iso-C17:1) (EC 6.2.1.2, 6.2.1.3), encoded by gnl_Prokka_MAG1_2_134126_135658 or gnl_Prokka_MAG1_2_452931_451399 or gnl_Prokka_MAG1_2_1581717_1583207.
- ATP + CoA + fa1 => AMP + PPi + Iso-C14:0 CoA in the cytosol. fatty-acid--CoA ligase (Iso-C14:0) (EC 6.2.1.2, 6.2.1.3), encoded by gnl_Prokka_MAG1_2_134126_135658 or gnl_Prokka_MAG1_2_452931_451399 or gnl_Prokka_MAG1_2_1581717_1583207.
- ATP + CoA + fa4 => AMP + PPi + Anteiso-C15:0 CoA in the cytosol. fatty-acid--CoA ligase (anteiso-C15:0) (EC 6.2.1.2, 6.2.1.3), encoded by gnl_Prokka_MAG1_2_134126_135658 or gnl_Prokka_MAG1_2_452931_451399 or gnl_Prokka_MAG1_2_1581717_1583207.
- ATP + CoA + fa3 => AMP + PPi + Iso-C15:0 CoA in the cytosol. fatty-acid--CoA ligase (Iso-C15:0) (EC 6.2.1.2, 6.2.1.3), encoded by gnl_Prokka_MAG1_2_134126_135658 or gnl_Prokka_MAG1_2_452931_451399 or gnl_Prokka_MAG1_2_1581717_1583207.
- ATP + CoA + fa6 => AMP + PPi + Iso-C16:0 CoA in the cytosol. fatty-acid--CoA ligase (Iso-C16:0) (EC 6.2.1.2, 6.2.1.3), encoded by gnl_Prokka_MAG1_2_134126_135658 or gnl_Prokka_MAG1_2_452931_451399 or gnl_Prokka_MAG1_2_1581717_1583207.
- ATP + CoA + fa11 => AMP + PPi + Iso-C17:0 CoA in the cytosol. fatty-acid--CoA ligase (Iso-C17:0) (EC 6.2.1.2, 6.2.1.3), encoded by gnl_Prokka_MAG1_2_134126_135658 or gnl_Prokka_MAG1_2_452931_451399 or gnl_Prokka_MAG1_2_1581717_1583207.
- ATP + CoA + Oleate => H+ + AMP + PPi + cis-octadec-9-enoyl-coa in the cytosol. acyl coa transferase (c18:1(c9)) (EC 6.2.1.2, 6.2.1.3), encoded by gnl_Prokka_MAG1_2_134126_135658 or gnl_Prokka_MAG1_2_452931_451399 or gnl_Prokka_MAG1_2_1581717_1583207.